One subsystem of AGORA2 Salmonella enterica subsp enterica serovar Newport str CVM 19447, a genome-scale metabolic model of Salmonella enterica subsp enterica serovar Newport str CVM 19447, version 2.01: 28 reactions and 53 genes.

reaction | equation | compartment | EC | gene rule | PMID
arabinose-5-phosphate isomerase | D-ribulose 5-phosphate(2-) ⇌ D-Arabinose 5-phosphate | cytosol | 5.3.1.13 | SEEN447_RS32270 or (SEEN447_RS40790 or SEEN447_RS46160 or WP_071529823.1) | -
altronate hydrolase | D-Altronate → 2-Dehydro-3-deoxy-D-gluconate + H2O | cytosol | 4.2.1.7 | SEEN447_RS28015 | -
2-dehydro-3-deoxygluconokinase | 2-Dehydro-3-deoxy-D-gluconate + ATP → 2-Dehydro-3-deoxy-D-gluconate 6-phosphate + ADP + H+ | cytosol | 2.7.1.178, 2.7.1.45 | SEEN447_RS42895 | -
2-deoxy-D-gluconate 3-dehydrogenase | 2-Dehydro-3-deoxy-D-gluconate + NAD+ ⇌ 2,5-Diketo-3-deoxy-D-gluconate + H+ + NADH | cytosol | - | WP_000602491.1 or SEEN447_RS40795 | -
L-arabinose isomerase | L-arabinose ⇌ L-Ribulose | cytosol | 5.3.1.4 | (WP_000151691.1 or SEEN447_RS26180) or (SEEN447_RS23880 or SEEN447_RS34640 or SEEN447_RS34745 or WP_001170623.1 or SEEN447_RS30265) | -
2-deoxy-D-gluconate 3-dehydrogenase | 2-Deoxy-D-gluconate + NAD+ ⇌ 3-Dehydro-2-deoxy-D-gluconate + H+ + NADH | cytosol | - | WP_000602491.1 or SEEN447_RS40795 | -
D ribose aldose ketose isomerase | D-ribose ⇌ D-ribulose | cytosol | - | SEEN447_RS29020 | -
L-Galactono-1,4-lactone:oxygen 3-oxidoreductase | L-Galactono-1,4-lactone + O2 ⇌ L-ascorbate + Hydrogen peroxide + H+ | cytosol | - | WP_000853982.1 | -
D-Gluconate:NAD+ 5-oxidoreductase | D-gluconate + NAD+ ⇌ 5-Dehydro-D-gluconate + H+ + NADH | cytosol | - | WP_000998688.1 | -
D-Galactono-1,4-lactone hydroxyacylhydrolase | gamma-D-Galactonolactone + H2O ⇌ D-Galactonate + H+ | cytosol | - | WP_000560527.1 | -
ATP:D-galacturonate 1-phosphotransferase | ATP + D-Galacturonate ⇌ ADP + D-Galacturonate 1-phosphate | cytosol | - | WP_000132080.1 | -
glucuronate isomerase (D-glucuronate) | D-glucuronate ⇌ D-Fructuronate | cytosol | 5.3.1.12 | WP_000190182.1 or SEEN447_RS31595 | -
Mannonate oxidoreductase | D-Mannonate + NAD+ ⇌ D-Fructuronate + H+ + NADH | cytosol | 1.1.1.57 | (SEEN447_RS31870 or SEEN447_RS30065 or SEEN447_RS31600 or WP_001181251.1) or (WP_000379528.1 or WP_000437130.1) | -
glucuronate isomerase (D-galacturonate) | D-Galacturonate ⇌ D-Tagaturonate | cytosol | 5.3.1.12 | WP_000190182.1 or SEEN447_RS31595 | -
3-keto-L-gulonate 6-phosphate decarboxylase | 3-keto-L-gulonate-6-phosphate + H+ → CO2 + L-Xylulose 5-phosphate | cytosol | 4.1.1.85 | SEEN447_RS38685 | -
L-ribulose-5-phosphate 3-epimerase | L-Ribulose 5-phosphate ⇌ L-Xylulose 5-phosphate | cytosol | 5.1.3.22, 5.-.-.- | 796737.3.1297_38.peg or 796737.3.4282_38.peg or 796737.3.93_38.peg | -
lacaldehyde reductase (R-propane-1,2-diol forming) | H+ + (R)-lactaldehyde + NADH ⇌ (R)-propane-1,2-diol + NAD+ | cytosol | 1.1.1.77 | SEEN447_RS41015 or WP_000009249.1 or WP_000013565.1 | -
Lacaldehyde reductase (R-propane-1,2-diol forming), NADPH | H+ + (R)-lactaldehyde + NADPH ⇌ (R)-propane-1,2-diol + NADP+ | cytosol | 1.1.1.21 | SEEN447_RS34905 | -
D-mannonate hydrolyase | D-Mannonate → 2-Dehydro-3-deoxy-D-gluconate + H2O | cytosol | 4.2.1.8 | SEEN447_RS31605 or WP_000815487.1 | -
ATP:D-ribulose-5-phosphate 1-phosphotransferase | ATP + D-ribulose 5-phosphate(2-) ⇌ ADP + H+ + D-Ribulose 1,5-bisphosphate | cytosol | 2.7.1.19 | WP_001274690.1 or SEEN447_RS25595 | -
L-ribulose-phosphate 4-epimerase | L-Ribulose 5-phosphate ⇌ D-xylulose 5-phosphate(2-) | cytosol | 5.1.3.4 | WP_000893169.1 or WP_000888689.1 or SEEN447_RS26175 | -
Rhamnulokinase | ATP + L-xylulose ⇌ ADP + H+ + L-Xylulose 1-phosphate | cytosol | 2.7.1.5 | SEEN447_RS23760 or WP_000143957.1 | -
UDP galactose:undecaprenyl-phosphate galactose phosphotransferase | Undecaprenyl phosphate + UDP-D-galactose(2-) ⇌ alpha-D-Galactosyl-diphosphoundecaprenol + UMP | cytosol | - | SEEN447_RS34755 | -
UDP-glucose 4,6-hydro-lyase (UDP-4-dehydro-6-deoxy-D-glucose-forming) | UDPglucose ⇌ H2O + UDP-4-dehydro-6-deoxy-D-glucose | cytosol | - | SEEN447_RS31605 or WP_000815487.1 | -
UDPglucoseNAD+ oxidoreductase | H2O + 2 NAD+ + UDPglucose ⇌ 3 H+ + 2 NADH + UDP-D-glucuronate | cytosol | 1.1.1.22 | SEEN447_RS34765 or WP_000704825.1 | -
xylose isomerase | aldehydo-D-xylose ⇌ D-xylulose | cytosol | 5.3.1.5 | (WP_001149561.1 or SEEN447_RS42665) or (SEEN447_RS39500 or WP_000790025.1) | -
3-Dehydro-L-gulonate:NAD+ 2-oxidoreductase | 3-dehydro-L-gulonate + NADP+ ⇌ (4R,5S)-4,5,6-trihydroxy-2,3-dioxohexanoate + H+ + NADPH | cytosol | 1.1.1.130 | SEEN447_RS42635 or SEEN447_RS42635 | -
2,3 dioxo-L-gulonate reductase | (4R,5S)-4,5,6-trihydroxy-2,3-dioxohexanoate + H+ + NADH → 3-dehydro-L-gulonate + NAD+ | cytosol | 1.1.1.- | SEEN447_RS42635 or SEEN447_RS42635 | -

Genes: SEEN447_RS42635, SEEN447_RS32270, SEEN447_RS40790, SEEN447_RS46160, WP_071529823.1, SEEN447_RS28015, WP_000151691.1, SEEN447_RS26180, SEEN447_RS23880, SEEN447_RS34640, SEEN447_RS34745, WP_001170623.1, SEEN447_RS30265, SEEN447_RS42895, WP_000602491.1, SEEN447_RS40795, SEEN447_RS29020, WP_000853982.1, WP_000998688.1, WP_000560527.1, WP_000132080.1, WP_000190182.1, SEEN447_RS31595, SEEN447_RS38685, SEEN447_RS41015, WP_000009249.1, WP_000013565.1, SEEN447_RS34905, SEEN447_RS31870, SEEN447_RS30065, SEEN447_RS31600, WP_001181251.1, WP_000379528.1, WP_000437130.1, SEEN447_RS31605, WP_000815487.1, WP_001274690.1, SEEN447_RS25595, 796737.3.1297_38.peg, 796737.3.4282_38.peg, 796737.3.93_38.peg, WP_000893169.1, WP_000888689.1, SEEN447_RS26175, SEEN447_RS23760, WP_000143957.1, SEEN447_RS34755, SEEN447_RS34765, WP_000704825.1, WP_001149561.1, SEEN447_RS42665, SEEN447_RS39500, WP_000790025.1

Subsystem: Pentose and glucuronate interconversions